A KEGG organism pathway
Organism: Megalobrama amblycephala (Wuchang bream) (Eukaryotes > Animals > Fishes > Cypriniformes)
The steps and any description are KEGG's general ones. This genome's genes are matched to them by orthology.

## Reaction sequence 1
Step 1: beta-D-Glucose 6-phosphate => D-Glucono-1,5-lactone 6-phosphate. beta-D-Glucose 6-phosphate + NADP+ <=> D-Glucono-1,5-lactone 6-phosphate + NADPH + H+ (R02736, EC 1.1.1.363, 1.1.1.49). Catalysed by glucose-6-phosphate 1-dehydrogenase: g6pd (125259806); hexose-6-phosphate dehydrogenase: h6pd (125273480). Alternatively: beta-D-Glucose 6-phosphate + NAD+ <=> D-Glucono-1,5-lactone 6-phosphate + NADH + H+ (R10907, EC 1.1.1.363). Catalysed by glucose-6-phosphate 1-dehydrogenase: g6pd.
Step 2: D-Glucono-1,5-lactone 6-phosphate => 6-Phospho-D-gluconate. D-Glucono-1,5-lactone 6-phosphate + H2O <=> 6-Phospho-D-gluconate (R02035, EC 3.1.1.31). Catalysed by 6-phosphogluconolactonase: pgls (125267073); hexose-6-phosphate dehydrogenase: h6pd.
Step 3: 6-Phospho-D-gluconate => D-Ribulose 5-phosphate. 6-Phospho-D-gluconate + NADP+ <=> D-Ribulose 5-phosphate + CO2 + NADPH + H+ (R01528, EC 1.1.1.44). Catalysed by 6-phosphogluconate dehydrogenase: pgd (125260087). Alternatively: 6-Phospho-D-gluconate + NAD+ <=> D-Ribulose 5-phosphate + CO2 + NADH + H+ (R10221, EC 1.1.1.343). Catalysed by 6-phosphogluconate dehydrogenase: pgd.
Step 4: D-Ribulose 5-phosphate <=> D-Xylulose 5-phosphate (R01529, EC 5.1.3.1). Catalysed by ribulose-phosphate 3-epimerase: rpe (125270433).
Step 5: From the product of step 3: D-Ribulose 5-phosphate <=> D-Ribose 5-phosphate. D-Ribose 5-phosphate <=> D-Ribulose 5-phosphate (R01056, EC 5.3.1.6). Catalysed by ribose 5-phosphate isomerase A: rpia (125276575).
Step 6: D-Ribose 5-phosphate + D-Xylulose 5-phosphate <=> Sedoheptulose 7-phosphate + D-Glyceraldehyde 3-phosphate. Sedoheptulose 7-phosphate + D-Glyceraldehyde 3-phosphate <=> D-Ribose 5-phosphate + D-Xylulose 5-phosphate (R01641, EC 2.2.1.1). Catalysed by transketolase: tkta (125257064), tktb (125259912).
Step 7: Sedoheptulose 7-phosphate + D-Glyceraldehyde 3-phosphate <=> D-Erythrose 4-phosphate + D-Fructose 6-phosphate (R08575, EC 2.2.1.2). Catalysed by transaldolase: taldo1 (125253951).
Step 8: D-Erythrose 4-phosphate + D-Xylulose 5-phosphate <=> D-Fructose 6-phosphate + D-Glyceraldehyde 3-phosphate. D-Fructose 6-phosphate + D-Glyceraldehyde 3-phosphate <=> D-Erythrose 4-phosphate + D-Xylulose 5-phosphate (R01067, EC 2.2.1.1). Catalysed by transketolase: tkta, tktb.
Step 9: D-Fructose 6-phosphate <=> alpha-D-Glucose 6-phosphate. alpha-D-Glucose 6-phosphate <=> D-Fructose 6-phosphate (R13199, EC 5.3.1.9). Catalysed by glucose-6-phosphate isomerase: gpia (125247361), gpib (125254413).
Step 10: alpha-D-Glucose 6-phosphate <=> beta-D-Glucose 6-phosphate (R02739, EC 5.3.1.9). Catalysed by glucose-6-phosphate isomerase: gpia, gpib.

## Reaction sequence 2
Step 1: alpha-D-Glucose => alpha-D-Glucose 6-phosphate. ATP + alpha-D-Glucose <=> ADP + alpha-D-Glucose 6-phosphate (R01786, EC 2.7.1.1, 2.7.1.2). Catalysed by hexokinase: hk2 (125267357), hkdc1 (125276845), hk1 (125276846); glucokinase: gck (125280380). Alternatively: alpha-D-Glucose + ADP <=> alpha-D-Glucose 6-phosphate + AMP (R09085, EC 2.7.1.147). Catalysed by ADP-dependent glucokinase: adpgk (125247487), adpgk2 (125268602).
Step 2: alpha-D-Glucose 6-phosphate <=> D-Fructose 6-phosphate. Reaction R13199 (gpia, gpib), as in step 9 of reaction sequence 1.
Step 3: D-Fructose 6-phosphate => D-Fructose 1,6-bisphosphate. ATP + D-Fructose 6-phosphate <=> ADP + D-Fructose 1,6-bisphosphate (R00756, EC 2.7.1.11). Catalysed by 6-phosphofructokinase 1: pfkpb (125249989), pfklb (125256390), pfkpa (125257568), pfkma (125259585), pfkla (125270787), 125273725.
Step 4: D-Fructose 1,6-bisphosphate <=> Glycerone phosphate + D-Glyceraldehyde 3-phosphate (R01068, EC 4.1.2.13). Catalysed by fructose-bisphosphate aldolase, class I: aldoca (125248408), aldocb (125252258), aldoab (125255616), aldob (125258694), aldoaa (125272337).
Step 5: Glycerone phosphate <=> D-Glyceraldehyde 3-phosphate. D-Glyceraldehyde 3-phosphate <=> Glycerone phosphate (R01015, EC 5.3.1.1). Catalysed by triosephosphate isomerase (TIM): tpi1b (125243798), tpi1a (125275787).
Step 6: D-Glyceraldehyde 3-phosphate <=> 3-Phospho-D-glyceroyl phosphate. D-Glyceraldehyde 3-phosphate + Orthophosphate + NAD+ <=> 3-Phospho-D-glyceroyl phosphate + NADH + H+ (R01061, EC 1.2.1.12). Catalysed by glyceraldehyde 3-phosphate dehydrogenase (phosphorylating): gapdh (125242875).
Step 7: 3-Phospho-D-glyceroyl phosphate <=> 3-Phospho-D-glycerate. ATP + 3-Phospho-D-glycerate <=> ADP + 3-Phospho-D-glyceroyl phosphate (R01512, EC 2.7.2.3). Catalysed by phosphoglycerate kinase: pgk1 (125253406).
Step 8: 3-Phospho-D-glycerate <=> 2-Phospho-D-glycerate. 2-Phospho-D-glycerate <=> 3-Phospho-D-glycerate (R01518, EC 5.4.2.11). Catalysed by 2,3-bisphosphoglycerate-dependent phosphoglycerate mutase: pgam2 (125253237), pgam1b (125271780), pgam1a (125277060).
Step 9: 2-Phospho-D-glycerate <=> Phosphoenolpyruvate. 2-Phospho-D-glycerate <=> Phosphoenolpyruvate + H2O (R00658, EC 4.2.1.11). Catalysed by enolase 1/2/3: eno1a (125259940), eno3 (125259941), eno1b (125273767), eno2 (125275778); enolase 4: eno4 (125268795).
Step 10: Phosphoenolpyruvate => Pyruvate. ATP + Pyruvate <=> ADP + Phosphoenolpyruvate (R00200, EC 2.7.1.40). Catalysed by pyruvate kinase: pklr (125243326), pkmb (125247199), pkma (125254745).

## Reaction sequence 3
Step 1: Acetyl-CoA + Oxaloacetate <=> Citrate. Citrate + CoA <=> Acetyl-CoA + H2O + Oxaloacetate (R00351, EC 2.3.3.1). Catalysed by citrate synthase: cs (125259551).
Step 2: Citrate => Isocitrate. Citrate <=> cis-Aconitate + H2O (R01325, EC 4.2.1.3). Catalysed by aconitate hydratase: aco2 (125255328), aco1 (125265217). Then: Isocitrate <=> cis-Aconitate + H2O (R01900, EC 4.2.1.3). Catalysed by aconitate hydratase: aco2, aco1. Alternatively: Citrate <=> Isocitrate (R01324, EC 4.2.1.3). Catalysed by aconitate hydratase: aco2, aco1.
Step 3: Isocitrate => 2-Oxoglutarate. Isocitrate + NADP+ <=> Oxalosuccinate + NADPH + H+ (R01899, EC 1.1.1.42). Catalysed by isocitrate dehydrogenase: idh2 (125254812), idh1 (125270263). Then: Oxalosuccinate <=> 2-Oxoglutarate + CO2 (R00268, EC 1.1.1.42). Catalysed by isocitrate dehydrogenase: idh2, idh1. Alternatively: Isocitrate + NADP+ <=> 2-Oxoglutarate + CO2 + NADPH + H+ (R00267, EC 1.1.1.42). Catalysed by isocitrate dehydrogenase: idh2, idh1. Alternatively: Isocitrate + NAD+ <=> 2-Oxoglutarate + CO2 + NADH + H+ (R00709, EC 1.1.1.41). Catalysed by isocitrate dehydrogenase (NAD+): idh3a (125247526), idh3b (125252251), 125260426, idh3g (125260817).
Step 4: 2-Oxoglutarate + Enzyme N6-(lipoyl)lysine => [Dihydrolipoyllysine-residue succinyltransferase] S-succinyldihydrolipoyllysine. 2-Oxoglutarate + Thiamin diphosphate <=> 3-Carboxy-1-hydroxypropyl-ThPP + CO2 (R00621, EC 1.2.4.2). Catalysed by 2-oxoglutarate dehydrogenase E1 component: ogdhb (125262415), ogdhl (125276991), ogdha (125279459). Then: 3-Carboxy-1-hydroxypropyl-ThPP + Enzyme N6-(lipoyl)lysine <=> [Dihydrolipoyllysine-residue succinyltransferase] S-succinyldihydrolipoyllysine + Thiamin diphosphate (R03316, EC 1.2.4.2). Catalysed by 2-oxoglutarate dehydrogenase E1 component: ogdhb, ogdhl, ogdha. Alternatively: 2-Oxoglutarate + Enzyme N6-(lipoyl)lysine <=> [Dihydrolipoyllysine-residue succinyltransferase] S-succinyldihydrolipoyllysine + CO2 (R01700, EC 1.2.4.2). Catalysed by 2-oxoglutarate dehydrogenase E1 component: ogdhb, ogdhl, ogdha.
Step 5: [Dihydrolipoyllysine-residue succinyltransferase] S-succinyldihydrolipoyllysine => Succinyl-CoA + Enzyme N6-(dihydrolipoyl)lysine. Succinyl-CoA + Enzyme N6-(dihydrolipoyl)lysine <=> CoA + [Dihydrolipoyllysine-residue succinyltransferase] S-succinyldihydrolipoyllysine (R02570, EC 2.3.1.61). Catalysed by 2-oxoglutarate dehydrogenase E2 component (dihydrolipoamide succinyltransferase): dlst (125268106).
Step 6: Enzyme N6-(dihydrolipoyl)lysine => Enzyme N6-(lipoyl)lysine. Enzyme N6-(dihydrolipoyl)lysine + NAD+ <=> Enzyme N6-(lipoyl)lysine + NADH + H+ (R07618, EC 1.8.1.4). Catalysed by dihydrolipoyl dehydrogenase: dldh (125247375).
Step 7: Succinyl-CoA <=> Succinate. GTP + Succinate + CoA <=> GDP + Orthophosphate + Succinyl-CoA (R00432, EC 6.2.1.4). Catalysed by succinyl-CoA synthetase alpha subunit: suclg1 (125272242); succinyl-CoA synthetase beta subunit: suclg2 (125256951), sucla2 (125274394). Alternatively: ITP + Succinate + CoA <=> IDP + Orthophosphate + Succinyl-CoA (R00727, EC 6.2.1.4). Catalysed by succinyl-CoA synthetase alpha subunit: suclg1; succinyl-CoA synthetase beta subunit: suclg2, sucla2.
Step 8: Succinate <=> Fumarate. Quinone + Succinate <=> Hydroquinone + Fumarate (R02164, EC 1.3.5.1). Catalysed by succinate dehydrogenase (ubiquinone) flavoprotein subunit: sdha (125275702); succinate dehydrogenase (ubiquinone) iron-sulfur subunit: 125259949, sdhb (125263151); succinate dehydrogenase (ubiquinone) cytochrome b560 subunit: sdhc (125251532); succinate dehydrogenase (ubiquinone) membrane anchor subunit: sdhdb (125248834).
Step 9: Fumarate <=> (S)-Malate. (S)-Malate <=> Fumarate + H2O (R01082, EC 4.2.1.2). Catalysed by fumarate hydratase, class II: fh (125255004).
Step 10: (S)-Malate <=> Oxaloacetate. (S)-Malate + NAD+ <=> Oxaloacetate + NADH + H+ (R00342, EC 1.1.1.37). Catalysed by malate dehydrogenase: mdh1ab (125268777), mdh1aa (125271914); malate dehydrogenase: mdh2 (125262223).

## Reaction sequence 4
Step 1: Glycine + Lipoylprotein <=> [Protein]-S8-aminomethyldihydrolipoyllysine + CO2 (R03425, EC 1.4.4.2). Catalysed by glycine cleavage system P protein (glycine dehydrogenase): gldc (125267579).
Step 2: [Protein]-S8-aminomethyldihydrolipoyllysine + Tetrahydrofolate <=> Dihydrolipoylprotein + 5,10-Methylenetetrahydrofolate + Ammonia (R04125, EC 2.1.2.10). Catalysed by glycine cleavage system T protein (aminomethyltransferase): amt (125279885).
Step 3: Dihydrolipoylprotein => Lipoylprotein. Dihydrolipoylprotein + NAD+ <=> Lipoylprotein + NADH + H+ (R03815, EC 1.8.1.4). Catalysed by dihydrolipoyl dehydrogenase: dldh.
Step 4: From the substrate of step 2: Glycine + Tetrahydrofolate => Ammonia + 5,10-Methylenetetrahydrofolate. Glycine + Tetrahydrofolate + NAD+ <=> 5,10-Methylenetetrahydrofolate + Ammonia + CO2 + NADH + H+ (R01221, EC 1.4.1.27). Catalysed by glycine cleavage system P protein (glycine dehydrogenase): gldc; dihydrolipoyl dehydrogenase: dldh; glycine cleavage system T protein (aminomethyltransferase): amt; glycine cleavage system H protein: gcsha (125253892), gcshb (125265384).

## Reaction sequence 5
Step 1: 3-Phospho-D-glycerate => 3-Phosphonooxypyruvate. 3-Phospho-D-glycerate + NAD+ <=> 3-Phosphonooxypyruvate + NADH + H+ (R01513, EC 1.1.1.95). Catalysed by D-3-phosphoglycerate dehydrogenase / 2-oxoglutarate reductase: phgdh (125270724).
Step 2: 3-Phosphonooxypyruvate => O-Phospho-L-serine. O-Phospho-L-serine + 2-Oxoglutarate <=> 3-Phosphonooxypyruvate + L-Glutamate (R04173, EC 2.6.1.52). Catalysed by phosphoserine aminotransferase: psat1 (125267829).
Step 3: O-Phospho-L-serine => L-Serine. O-Phospho-L-serine + H2O <=> L-Serine + Orthophosphate (R00582, EC 3.1.3.3). Catalysed by phosphoserine phosphatase: psph (125248465).

## Reaction sequence 6
Step 1: Propanoyl-CoA => (S)-Methylmalonyl-CoA. ATP + Propanoyl-CoA + HCO3- <=> ADP + Orthophosphate + (S)-Methylmalonyl-CoA (R01859, EC 6.4.1.3). Catalysed by propionyl-CoA carboxylase alpha subunit: pcca (125272339); propionyl-CoA carboxylase beta subunit: pccb (125250006).
Step 2: (S)-Methylmalonyl-CoA => (R)-Methylmalonyl-CoA. (R)-Methylmalonyl-CoA <=> (S)-Methylmalonyl-CoA (R02765, EC 5.1.99.1). Catalysed by methylmalonyl-CoA/ethylmalonyl-CoA epimerase: mcee (125264725).
Step 3: (R)-Methylmalonyl-CoA <=> Succinyl-CoA (R00833, EC 5.4.99.2). Catalysed by methylmalonyl-CoA mutase: mmut (125278442).

## Reaction sequence 7 (genes listed for only part of it)
Step 1: CO2 + D-Ribulose 1,5-bisphosphate => 3-Phospho-D-glycerate. Reaction R00024. No gene is listed for this step.
Step 2: 3-Phospho-D-glycerate <=> 3-Phospho-D-glyceroyl phosphate. Reaction R01512 (pgk1), as in step 7 of reaction sequence 2.
Step 3: 3-Phospho-D-glyceroyl phosphate <=> D-Glyceraldehyde 3-phosphate. Reaction R01061 (gapdh), as in step 6 of reaction sequence 2.
Step 4: D-Glyceraldehyde 3-phosphate <=> Glycerone phosphate. Reaction R01015 (tpi1b, tpi1a), as in step 5 of reaction sequence 2.
Step 5: D-Glyceraldehyde 3-phosphate + Glycerone phosphate <=> D-Fructose 1,6-bisphosphate. Reaction R01068 (aldoca, aldocb, aldoab, aldob, aldoaa), as in step 4 of reaction sequence 2.
Step 6: D-Fructose 1,6-bisphosphate => D-Fructose 6-phosphate. D-Fructose 1,6-bisphosphate + H2O <=> D-Fructose 6-phosphate + Orthophosphate (R00762, EC 3.1.3.11). Catalysed by fructose-1,6-bisphosphatase I: fbp1b (125266424), fbp2 (125267435), fbp1a (125267436).
Step 7: D-Fructose 6-phosphate + D-Glyceraldehyde 3-phosphate <=> D-Erythrose 4-phosphate + D-Xylulose 5-phosphate. Reaction R01067 (tkta, tktb), as in step 8 of reaction sequence 1.
Step 8: D-Erythrose 4-phosphate + Glycerone phosphate => Sedoheptulose 1,7-bisphosphate. Sedoheptulose 1,7-bisphosphate <=> Glycerone phosphate + D-Erythrose 4-phosphate (R01829, EC 4.1.2.13). Catalysed by fructose-bisphosphate aldolase, class I: aldoca, aldocb, aldoab, aldob, aldoaa.
Step 9: From the product of step 7: D-Erythrose 4-phosphate + D-Fructose 6-phosphate <=> Sedoheptulose 7-phosphate + D-Glyceraldehyde 3-phosphate. Reaction R08575 (taldo1), as in step 7 of reaction sequence 1.
Step 10: From the product of step 8: Sedoheptulose 1,7-bisphosphate => Sedoheptulose 7-phosphate. Reaction R01845. No gene is listed for this step.
Step 11: Sedoheptulose 7-phosphate + D-Glyceraldehyde 3-phosphate <=> D-Ribose 5-phosphate + D-Xylulose 5-phosphate. Reaction R01641 (tkta, tktb), as in step 6 of reaction sequence 1.
Step 12: D-Ribose 5-phosphate <=> D-Ribulose 5-phosphate. Reaction R01056 (rpia), as in step 5 of reaction sequence 1.
Step 13: From the product of step 11: D-Xylulose 5-phosphate <=> D-Ribulose 5-phosphate. Reaction R01529 (rpe), as in step 4 of reaction sequence 1.
Step 14: D-Ribulose 5-phosphate => D-Ribulose 1,5-bisphosphate. Reaction R01523. No gene is listed for this step.

## Reaction sequence 8 (genes listed for only part of it)
Step 1: D-Ribulose 1,5-bisphosphate => 2-Phosphoglycolate + 3-Phospho-D-glycerate. Reaction R03140. No gene is listed for this step.
Step 2: 2-Phosphoglycolate => Glycolate. 2-Phosphoglycolate + H2O <=> Glycolate + Orthophosphate (R01334, EC 3.1.3.18). Catalysed by phosphoglycolate phosphatase: pgp (125255736).
Step 3: Glycolate + Oxygen <=> Glyoxylate + Hydrogen peroxide (R00475, EC 1.1.3.15). Catalysed by (S)-2-hydroxy-acid oxidase: hao1 (125269305), hao2 (125270540).
Step 4: Hydrogen peroxide => Oxygen. 2 Hydrogen peroxide <=> Oxygen + 2 H2O (R00009, EC 1.11.1.6). Catalysed by catalase: cat (125247370).
Step 5: From the product of step 3: Glyoxylate + L-Glutamate => 2-Oxoglutarate + Glycine. Glycine + 2-Oxoglutarate <=> Glyoxylate + L-Glutamate (R00372, EC 2.6.1.44). Catalysed by alanine-glyoxylate transaminase / (R)-3-amino-2-methylpropionate-pyruvate transaminase: agxt2 (125252092); alanine-glyoxylate transaminase / serine-glyoxylate transaminase / serine-pyruvate transaminase: agxtb (125250772), agxta (125273884).
Alternative to step 5: Glyoxylate => Glycine. L-Alanine + Glyoxylate <=> Pyruvate + Glycine (R00369, EC 2.6.1.44). Catalysed by alanine-glyoxylate transaminase / (R)-3-amino-2-methylpropionate-pyruvate transaminase: agxt2; alanine-glyoxylate transaminase / serine-glyoxylate transaminase / serine-pyruvate transaminase: agxtb, agxta.
Step 6: Glycine => L-Serine. 5,10-Methylenetetrahydrofolate + Glycine + H2O <=> Tetrahydrofolate + L-Serine (R00945, EC 2.1.2.1). Catalysed by glycine hydroxymethyltransferase: shmt1 (125269395), shmt2 (125273384).
Step 7: L-Serine + Glyoxylate <=> Hydroxypyruvate + Glycine (R00588, EC 2.6.1.45). Catalysed by alanine-glyoxylate transaminase / serine-glyoxylate transaminase / serine-pyruvate transaminase: agxtb, agxta.
Step 8: Hydroxypyruvate => D-Glycerate. Reaction R01388 or R01392. No gene is listed for this step.
Step 9: D-Glycerate => 3-Phospho-D-glycerate. Reaction R01514. No gene is listed for this step.
Step 10: From the product of step 7: Glycine => Ammonia. Reaction R01221 (gldc, dldh, amt, gcsha, gcshb), as in step 4 of reaction sequence 4.

## Reaction sequence 9 (genes listed for only part of it)
Step 1: Propanoyl-CoA => Propenoyl-CoA. Electron-transferring flavoprotein + Propanoyl-CoA <=> Reduced electron-transferring flavoprotein + Propenoyl-CoA (R04432, EC 1.3.8.1). Catalysed by butyryl-CoA dehydrogenase: acads (125262388). Alternatively: Propanoyl-CoA + Oxygen <=> Propenoyl-CoA + Hydrogen peroxide (R12356, EC 1.3.3.6). Catalysed by acyl-CoA oxidase: acox3 (125265187), acox1 (125274241).
Step 2: Propenoyl-CoA => 3-Hydroxypropionyl-CoA. 3-Hydroxypropionyl-CoA <=> Propenoyl-CoA + H2O (R03045, EC 4.2.1.17). Catalysed by enoyl-CoA hydratase: echs1 (125276891).
Step 3: 3-Hydroxypropionyl-CoA => 3-Hydroxypropanoate. 3-Hydroxypropanoate + CoA <=> 3-Hydroxypropionyl-CoA + H2O (R03158, EC 3.1.2.4). Catalysed by 3-hydroxyisobutyryl-CoA hydrolase: hibch (125270595).
Step 4: 3-Hydroxypropanoate => 3-Oxopropanoate. Reaction R01608. No gene is listed for this step.
Step 5: 3-Oxopropanoate => Acetyl-CoA. 3-Oxopropanoate + CoA + NAD+ <=> Acetyl-CoA + CO2 + NADH + H+ (R00705, EC 1.2.1.18, 1.2.1.27). Catalysed by malonate-semialdehyde dehydrogenase (acetylating) / methylmalonate-semialdehyde dehydrogenase: aldh6a1 (125269017). Alternatively: 3-Oxopropanoate + CoA + NADP+ <=> Acetyl-CoA + CO2 + NADPH + H+ (R00706, EC 1.2.1.18). Catalysed by malonate-semialdehyde dehydrogenase (acetylating) / methylmalonate-semialdehyde dehydrogenase: aldh6a1.

## Reaction sequence 10 (genes listed for only part of it)
Step 1: Phosphoenolpyruvate => Oxaloacetate. Reaction R00345. No gene is listed for this step.
Step 2: Oxaloacetate <=> L-Aspartate. L-Aspartate + 2-Oxoglutarate <=> Oxaloacetate + L-Glutamate (R00355, EC 2.6.1.1). Catalysed by aspartate aminotransferase, cytoplasmic: got1 (125277228), got1l1 (125279495); aspartate aminotransferase, mitochondrial: got2a (125253837), got2b (125265077).
Step 3: L-Aspartate <=> Oxaloacetate. Reaction R00355 (got1, got1l1, got2a, got2b), as in step 2 of reaction sequence 10.
Step 4: Oxaloacetate <=> (S)-Malate. Reaction R00342 (mdh1ab, mdh1aa, mdh2), as in step 10 of reaction sequence 3.
Step 5: (S)-Malate <=> Pyruvate. (S)-Malate + NAD+ <=> Pyruvate + CO2 + NADH + H+ (R00214, EC 1.1.1.38). Catalysed by malate dehydrogenase (oxaloacetate-decarboxylating): me2 (125266928).
Step 6: Pyruvate <=> L-Alanine. L-Alanine + 2-Oxoglutarate <=> Pyruvate + L-Glutamate (R00258, EC 2.6.1.2). Catalysed by alanine transaminase: gpt (125250096), 125250448, gpt2 (125264919), si:ch211-217a12.1 (125265716), gptl (125278574).
Step 7: L-Alanine <=> Pyruvate. Reaction R00258 (gpt, 125250448, gpt2, si:ch211-217a12.1, gptl), as in step 6 of reaction sequence 10.
Step 8: Pyruvate => Phosphoenolpyruvate. Reaction R00206. No gene is listed for this step.

## Further reactions
Crotonoyl-CoA <=> (S)-3-Hydroxybutanoyl-CoA. (S)-3-Hydroxybutanoyl-CoA <=> Crotonoyl-CoA + H2O (R03026, EC 4.2.1.17). Catalysed by enoyl-CoA hydratase: echs1.
Acetoacetyl-CoA <=> Acetyl-CoA. 2 Acetyl-CoA <=> CoA + Acetoacetyl-CoA (R00238, EC 2.3.1.9). Catalysed by acetyl-CoA C-acetyltransferase: acat1 (125262266), acat2 (125278072).
(2S)-Ethylmalonyl-CoA <=> (2R)-Ethylmalonyl-CoA (R09979, EC 5.1.99.1). Catalysed by methylmalonyl-CoA/ethylmalonyl-CoA epimerase: mcee.
Pyruvate => Oxaloacetate. ATP + Pyruvate + HCO3- <=> ADP + Orthophosphate + Oxaloacetate (R00344, EC 6.4.1.1). Catalysed by pyruvate carboxylase: pcxa (125253542), pcxb (125265630).
D-Glycerate => 2-Phospho-D-glycerate. D-Glycerate + ATP <=> 2-Phospho-D-glycerate + ADP (R08572, EC 2.7.1.165). Catalysed by glycerate 2-kinase: glyctk (125273448).
Acetate => Acetyl-CoA. ATP + Acetate + CoA <=> AMP + Diphosphate + Acetyl-CoA (R00235, EC 6.2.1.1). Catalysed by acetyl-CoA synthetase: acss2l (125250371), acss2 (125259901), acss1 (125268815).
Glycerone => Glycerone phosphate. ATP + Glycerone <=> ADP + Glycerone phosphate (R01011, EC 2.7.1.29). Catalysed by triose/dihydroxyacetone kinase / FAD-AMP lyase (cyclizing): tkfc (125265504).
(S)-Malate <=> Pyruvate + CO2. (S)-Malate + NADP+ <=> Pyruvate + CO2 + NADPH + H+ (R00216, EC 1.1.1.40). Catalysed by malate dehydrogenase (oxaloacetate-decarboxylating)(NADP+): me1 (125242951), me3 (125270140).
D-Ribose 5-phosphate <=> 5-Phospho-alpha-D-ribose 1-diphosphate. ATP + D-Ribose 5-phosphate <=> AMP + 5-Phospho-alpha-D-ribose 1-diphosphate (R01049, EC 2.7.6.1). Catalysed by ribose-phosphate pyrophosphokinase: prps1b (125259041), prps1a (125266583).
2-Oxoglutarate <=> L-Glutamate. L-Glutamate + NADP+ + H2O <=> 2-Oxoglutarate + Ammonia + NADPH + H+ (R00248, EC 1.4.1.3). Catalysed by glutamate dehydrogenase (NAD(P)+): glud1b (125255828), glud1a (125276829).
Pyruvate => Acetyl-CoA. Pyruvate + CoA + NAD+ <=> Acetyl-CoA + CO2 + NADH + H+ (R00209, EC 1.2.1.104). Catalysed by pyruvate dehydrogenase E1 component subunit alpha: pdha1b (125257581), pdha1a (125266615); pyruvate dehydrogenase E1 component subunit beta: pdhb (125263611); dihydrolipoyl dehydrogenase: dldh; pyruvate dehydrogenase E2 component (dihydrolipoyllysine-residue acetyltransferase): dlat (125253482).
Butanoyl-CoA => Crotonoyl-CoA. Butanoyl-CoA + FAD <=> FADH2 + Crotonoyl-CoA (R01175, EC 1.3.3.6, 1.3.8.1). Catalysed by acyl-CoA oxidase: acox3, acox1; butyryl-CoA dehydrogenase: acads.
2-Oxoglutarate => Succinyl-CoA. 2-Oxoglutarate + CoA + NAD+ <=> Succinyl-CoA + CO2 + NADH + H+ (R08549, EC 1.2.1.105). Catalysed by 2-oxoglutarate dehydrogenase E1 component: ogdhb, ogdhl, ogdha; dihydrolipoyl dehydrogenase: dldh; 2-oxoglutarate dehydrogenase E2 component (dihydrolipoamide succinyltransferase): dlst.
alpha-D-Glucose 6-phosphate <=> beta-D-Fructose 6-phosphate (R02740, EC 5.3.1.9). Catalysed by glucose-6-phosphate isomerase: gpia, gpib.
L-Serine => Ammonia + Pyruvate. L-Serine <=> Pyruvate + Ammonia (R00220, EC 4.3.1.17, 4.3.1.19). Catalysed by threonine dehydratase: 125276514; L-serine/L-threonine ammonia-lyase: sdsl (125268455).
Ammonia => Carbamoyl phosphate. 2 ATP + Ammonia + CO2 + H2O <=> 2 ADP + Orthophosphate + Carbamoyl phosphate (R00149, EC 6.3.4.16). Catalysed by carbamoyl-phosphate synthase (ammonia): cps1 (125270576).
Formaldehyde => Formate. S-Formylglutathione + H2O <=> Formate + Glutathione (R00527, EC 3.1.2.12). Catalysed by S-formylglutathione hydrolase: esd (125270219).
Formaldehyde => Formate. S-(Hydroxymethyl)glutathione + NAD+ <=> S-Formylglutathione + NADH + H+ (R06983, EC 1.1.1.284). Catalysed by S-(hydroxymethyl)glutathione dehydrogenase / alcohol dehydrogenase: adh5 (125258919), 125259075, 125259077, adh8a (125276547), 125276549.
D-Glucono-1,5-lactone => D-Gluconic acid. D-Glucono-1,5-lactone + H2O <=> D-Gluconic acid (R01519, EC 3.1.1.17). Catalysed by gluconolactonase: rgn (125274225).

This pathway is Carbon metabolism - Megalobrama amblycephala (Wuchang bream).
KEGG pathway mamb01200
Class: Pathway map

Carbon metabolism is the most basic aspect of life. This map presents an overall view of central carbon metabolism, where the number of carbons is shown for each compound denoted by a circle, excluding a cofactor (CoA, CoM, THF, or THMPT) that is replaced by an asterisk. The map contains carbon utilization pathways of glycolysis (map00010), pentose phosphate pathway (map00030), and citrate cycle (map00020), and six known carbon fixation pathways (map00710 and map00720) as well as some pathways of methane metabolism (map00680). The six carbon fixation pathways are: (1) reductive pentose phosphate cycle (Calvin cycle) in plants and cyanobacteria that perform oxygenic photosynthesis, (2) reductive citrate cycle in photosynthetic green sulfur bacteria and some chemolithoautotrophs, (3) 3-hydroxypropionate bi-cycle in photosynthetic green nonsulfur bacteria, two variants of 4-hydroxybutyrate pathways in Crenarchaeota called (4) hydroxypropionate-hydroxybutyrate cycle and (5) dicarboxylate-hydroxybutyrate cycle, and (6) reductive acetyl-CoA pathway in methanogenic bacteria.

## Modules complete in this genome
Serine biosynthesis, glycerate-3P => serine (M00020)
Citrate cycle, first carbon oxidation, oxaloacetate => 2-oxoglutarate (M00010)
Citrate cycle, second carbon oxidation, 2-oxoglutarate => oxaloacetate (M00011)
Glycolysis, core module involving three-carbon compounds (M00002)
Pentose phosphate pathway (Pentose phosphate cycle) (M00004)
PRPP biosynthesis, ribose-5P => PRPP (M00005)
Pentose phosphate pathway, oxidative phase, glucose-6P => ribulose-5P (M00006)
Glycolysis (Embden-Meyerhof pathway), glucose => pyruvate (M00001)
Pentose phosphate pathway, non-oxidative phase, fructose-6P => ribose-5P (M00007)
Citrate cycle (TCA cycle, Krebs cycle) (M00009)
Propanoyl-CoA metabolism, propanoyl-CoA => succinyl-CoA (M00741)
Glycine cleavage system (M00621)
Pyruvate oxidation, pyruvate => acetyl-CoA (M00307)
